Cardiolipin Biosynthesis CL(16:0/16:1(9Z)/16:1(9Z)/18:1(11Z)) (SMP0077263, PW078279)

Organism: Bos taurus
Category: Metabolic

Description
Cardiolipin (CL) is an important component of the inner mitochondrial membrane where it constitutes about 20% of the total lipid composition. It is essential for the optimal function of numerous enzymes that are involved in mitochondrial energy metabolism. (Wikipedia) Cardiolipin biosynthesis occurs mainly in the mitochondria, but there also exists an alternative synthesis route for CDP-diacylglycerol that takes place in the endoplasmic reticulum. This second route may supplement this pathway. All membrane-localized enzymes are coloured dark green in the image. First, dihydroxyacetone phosphate (or glycerone phosphate) from glycolysis is used by the cytosolic enzyme glycerol-3-phosphate dehydrogenase [NAD(+)] to synthesize sn-glycerol 3-phosphate. Second, the mitochondrial outer membrane enzyme glycerol-3-phosphate acyltransferase esterifies an acyl-group to the sn-1 position of sn-glycerol 3-phosphate to form 1-acyl-sn-glycerol 3-phosphate (lysophosphatidic acid or LPA). Third, the enzyme 1-acyl-sn-glycerol-3-phosphate acyltransferase converts LPA into phosphatidic acid (PA or 1,2-diacyl-sn-glycerol 3-phosphate) by esterifying an acyl-group to the sn-2 position of the glycerol backbone. PA is then transferred to the inner mitochondrial membrane to continue cardiolipin synthesis. Fourth, magnesium-dependent phosphatidate cytidylyltransferase catalyzes the conversion of PA into CDP-diacylglycerol. Fifth, CDP-diacylglycerol--glycerol-3-phosphate 3-phosphatidyltransferase synthesizes phosphatidylglycerophosphate (PGP). Sixth, phosphatidylglycerophosphatase and protein-tyrosine phosphatase dephosphorylates PGP to form phosphatidylglycerol (PG). Last, cardiolipin synthase catalyzes the synthesis of cardiolipin by transferring a phosphatidyl group from a second CDP-diacylglycerol to PG. It requires a divalent metal cation cofactor.

Steps
1. NADH + Dihydroxyacetone phosphate + Hydrogen Ion => NAD + Glycerol 3-phosphate; catalyst: Glycerol-3-phosphate dehydrogenase [NAD(+)], cytoplasmic (GPD1)
2. Palmityl-CoA + Glycerol 3-phosphate => Coenzyme A + LPA(16:0/0:0); catalyst: Dihydroxyacetone phosphate acyltransferase (GNPAT)
3. LPA(16:0/0:0) + Palmitoleyl-CoA => Coenzyme A + PA(16:0/16:1(9Z)); catalyst: 1-acyl-sn-glycerol-3-phosphate acyltransferase delta (AGPAT4)
4. Transport: PA(16:0/16:1(9Z)) [Mitochondrial Outer Membrane] => PA(16:0/16:1(9Z)) [Mitochondrial Inner Membrane]
5. Cytidine triphosphate + PA(16:0/16:1(9Z)) => CDP-DG(16:0/16:1(9Z)) + Pyrophosphate; catalyst: Phosphatidate cytidylyltransferase 2 (CDS2); EC 2.7.7.41
6. CDP-DG(16:0/16:1(9Z)) + Glycerol 3-phosphate => PGP(16:0/16:1(9Z)) + Cytidine monophosphate; catalyst: CDP-diacylglycerol--glycerol-3-phosphate 3-phosphatidyltransferase, mitochondrial (PGS1); EC 2.7.8.5
7. PGP(16:0/16:1(9Z)) + Water => PG(16:0/16:1(9Z)) + Phosphate; catalyst: Protein tyrosine phosphatase, mitochondrial 1 (PTPMT1)
8. PG(16:0/16:1(9Z)) + CDP-DG(16:1(9Z)/18:1(11Z)) => Cytidine monophosphate + CL(16:0/16:1(9Z)/16:1(9Z)/18:1(11Z)); catalyst: CRLS1 protein (CRLS1)

Linked pathways
Glycolysis via Dihydroxyacetone phosphate

Proteins
Glycerol-3-phosphate dehydrogenase [NAD(+)], cytoplasmic (GPD1, Q5EA88); Phosphatidate cytidylyltransferase 2 (CDS2, A0JNC1); Dihydroxyacetone phosphate acyltransferase (GNPAT, A4IF87); CDP-diacylglycerol--glycerol-3-phosphate 3-phosphatidyltransferase, mitochondrial (PGS1, Q2KJ28); CRLS1 protein (CRLS1, A5PJS7); Protein tyrosine phosphatase, mitochondrial 1 (PTPMT1, Q2NKZ7); 1-acyl-sn-glycerol-3-phosphate acyltransferase delta (AGPAT4, Q5E9R2)

Metabolites
CDP-DG(16:0/16:1(9Z)); CDP-DG(16:1(9Z)/18:1(11Z)); CL(16:0/16:1(9Z)/16:1(9Z)/18:1(11Z)); Coenzyme A; Cytidine monophosphate; Cytidine triphosphate; Dihydroxyacetone phosphate; Glycerol 3-phosphate; Hydrogen Ion; LPA(16:0/0:0); NAD; NADH; PA(16:0/16:1(9Z)); PG(16:0/16:1(9Z)); PGP(16:0/16:1(9Z)); Palmitoleyl-CoA; Palmityl-CoA; Phosphate; Pyrophosphate; Water